Ochrobactrum_A_rhizosphaerae_MAG_01_testmultiplegenomes (TheMEMOLab/SalmonMicrobialGenomeAtlas_SMGA): Nicotinate and nicotinamide metabolism
Organism: an organism or community that the file does not name
15 reactions and 18 genes.
The model file names no subsystems; reactions are grouped by the subsystem or pathway that their identifiers have in BiGG, VMH, KEGG or MetaCyc, so a group may be only a fragment of its pathway.

1. NAD plus phosphohydrolase, EC 3.6.1.22, 3.6.1.9
   H2O + Nicotinamide adenine dinucleotide → 2 H+ + AMP + NMN  (cytosol)
   Genes: Ochrobactrum_A_rhizosphaerae_MAG_01__testmultiplegenomes.RAST.CDS.1948

2. ATP nicotinamide nucleotide adenylyltransferase, EC 2.7.7.1, 2.7.7.18
   ATP + NMN → Diphosphate + Nicotinamide adenine dinucleotide  (cytosol)
   Genes: Ochrobactrum_A_rhizosphaerae_MAG_01__testmultiplegenomes.RAST.CDS.2374

3. Nicotinamide D ribonucleotide amidohydrolase, EC 3.5.1.42
   H2O + NMN ⇌ Ammonium + Nicotinate D-ribonucleotide  (cytosol)
   Genes: Ochrobactrum_A_rhizosphaerae_MAG_01__testmultiplegenomes.RAST.CDS.2483

4. Nicotinate D ribonucleotide diphosphate phosphoribosyltransferase, EC 2.4.2.11
   Diphosphate + Nicotinate D-ribonucleotide ⇌ 5-Phospho-alpha-D-ribose 1-diphosphate + Nicotinate  (cytosol)
   Genes: Ochrobactrum_A_rhizosphaerae_MAG_01__testmultiplegenomes.RAST.CDS.3717

5. nicotinic acid mononucleotide pyrophosphorylase, EC 2.4.2.11, 6.3.4.21
   ATP + H2O + 5-Phospho-alpha-D-ribose 1-diphosphate + Nicotinate → H+ + ADP + Phosphate + Diphosphate + Nicotinate D-ribonucleotide  (cytosol)
   Genes: Ochrobactrum_A_rhizosphaerae_MAG_01__testmultiplegenomes.RAST.CDS.3717

6. ATP nicotinamide nucleotide adenylyltransferase, EC 2.7.7.1, 2.7.7.18
   ATP + Nicotinate D-ribonucleotide ⇌ Diphosphate + Deamino-NAD+  (cytosol)
   Genes: Ochrobactrum_A_rhizosphaerae_MAG_01__testmultiplegenomes.RAST.CDS.2374

7. deamido NAD plus ammonia ligase AMP forming, EC 6.3.1.5, 6.3.5.1
   ATP + Ammonium + Deamino-NAD+ → 2 H+ + Diphosphate + AMP + Nicotinamide adenine dinucleotide  (cytosol)
   Genes: Ochrobactrum_A_rhizosphaerae_MAG_01__testmultiplegenomes.RAST.CDS.2649

8. Nicotinate D ribonucleotide phosphohydrolase, EC 3.1.3.5
   H2O + Nicotinate D-ribonucleotide → Phosphate + Nicotinate D-ribonucleoside  (cytosol)
   Genes: Ochrobactrum_A_rhizosphaerae_MAG_01__testmultiplegenomes.RAST.CDS.4093 or (Ochrobactrum_A_rhizosphaerae_MAG_01__testmultiplegenomes.RAST.CDS.3732 or Ochrobactrum_A_rhizosphaerae_MAG_01__testmultiplegenomes.RAST.CDS.2463)

9. Nicotinate nucleotide pyrophosphate phosphoribosyltransferase carboxylating, EC 2.4.2.19
   H+ + 5-Phospho-alpha-D-ribose 1-diphosphate + Quinolinate → Diphosphate + CO2 + Nicotinate D-ribonucleotide  (cytosol)
   Genes: Ochrobactrum_A_rhizosphaerae_MAG_01__testmultiplegenomes.RAST.CDS.367 or Ochrobactrum_A_rhizosphaerae_MAG_01__testmultiplegenomes.RAST.CDS.2169

10. Nicotinamide ribonucleotide phosphohydrolase, EC 3.1.3.5
   H2O + NMN → Phosphate + N Ribosylnicotinamide  (cytosol)
   Genes: Ochrobactrum_A_rhizosphaerae_MAG_01__testmultiplegenomes.RAST.CDS.4093

11. ATP NAD plus 2 phosphotransferase, EC 2.7.1.23
   ATP + Nicotinamide adenine dinucleotide ⇌ H+ + ADP + Nicotinamide adenine dinucleotide phosphate  (cytosol)
   Genes: Ochrobactrum_A_rhizosphaerae_MAG_01__testmultiplegenomes.RAST.CDS.154

12. NADPH NAD plus oxidoreductase, EC 1.6.1.1, 1.6.1.2, 1.6.1.3
   Nicotinamide adenine dinucleotide + Nicotinamide adenine dinucleotide phosphate - reduced → Nicotinamide adenine dinucleotide - reduced + Nicotinamide adenine dinucleotide phosphate  (cytosol)
   Genes: (Ochrobactrum_A_rhizosphaerae_MAG_01__testmultiplegenomes.RAST.CDS.597 or Ochrobactrum_A_rhizosphaerae_MAG_01__testmultiplegenomes.RAST.CDS.595) or Ochrobactrum_A_rhizosphaerae_MAG_01__testmultiplegenomes.RAST.CDS.598 or Ochrobactrum_A_rhizosphaerae_MAG_01__testmultiplegenomes.RAST.CDS.596

13. L aspartate oxygen oxidoreductase, EC 1.4.3.16
   O2 + L-Aspartate → H+ + Hydrogen peroxide + Iminoaspartate  (cytosol)
   Genes: Ochrobactrum_A_rhizosphaerae_MAG_01__testmultiplegenomes.RAST.CDS.2168

14. glycerone phosphate iminosuccinate alkyltransferase cyclizing, EC 2.5.1.72
   Iminoaspartate + Dihydroxyacetone phosphate → 2 H2O + Phosphate + Quinolinate  (cytosol)
   Genes: Ochrobactrum_A_rhizosphaerae_MAG_01__testmultiplegenomes.RAST.CDS.2167

15. Nicotinamide amidohydrolase, EC 3.5.1.19, 3.5.1.4
   H2O + Nicotinamide → Ammonium + Nicotinate  (cytosol)
   Genes: Ochrobactrum_A_rhizosphaerae_MAG_01__testmultiplegenomes.RAST.CDS.3939

Genes: Ochrobactrum_A_rhizosphaerae_MAG_01__testmultiplegenomes.RAST.CDS.1948, Ochrobactrum_A_rhizosphaerae_MAG_01__testmultiplegenomes.RAST.CDS.154, Ochrobactrum_A_rhizosphaerae_MAG_01__testmultiplegenomes.RAST.CDS.597, Ochrobactrum_A_rhizosphaerae_MAG_01__testmultiplegenomes.RAST.CDS.595, Ochrobactrum_A_rhizosphaerae_MAG_01__testmultiplegenomes.RAST.CDS.598, Ochrobactrum_A_rhizosphaerae_MAG_01__testmultiplegenomes.RAST.CDS.596, Ochrobactrum_A_rhizosphaerae_MAG_01__testmultiplegenomes.RAST.CDS.2374, Ochrobactrum_A_rhizosphaerae_MAG_01__testmultiplegenomes.RAST.CDS.2649, Ochrobactrum_A_rhizosphaerae_MAG_01__testmultiplegenomes.RAST.CDS.2168, Ochrobactrum_A_rhizosphaerae_MAG_01__testmultiplegenomes.RAST.CDS.3939, Ochrobactrum_A_rhizosphaerae_MAG_01__testmultiplegenomes.RAST.CDS.3717, Ochrobactrum_A_rhizosphaerae_MAG_01__testmultiplegenomes.RAST.CDS.2483, Ochrobactrum_A_rhizosphaerae_MAG_01__testmultiplegenomes.RAST.CDS.4093, Ochrobactrum_A_rhizosphaerae_MAG_01__testmultiplegenomes.RAST.CDS.3732, Ochrobactrum_A_rhizosphaerae_MAG_01__testmultiplegenomes.RAST.CDS.2463, Ochrobactrum_A_rhizosphaerae_MAG_01__testmultiplegenomes.RAST.CDS.367, Ochrobactrum_A_rhizosphaerae_MAG_01__testmultiplegenomes.RAST.CDS.2169, Ochrobactrum_A_rhizosphaerae_MAG_01__testmultiplegenomes.RAST.CDS.2167